AGORA2 Cutibacterium acnes 6609: Glycolysis/gluconeogenesis
Organism: Cutibacterium acnes 6609
34 reactions and 51 genes.

1. 6-phospho-beta-glucosidase (6PHBG), EC 3.2.1.86
   Water + Salicin 6-phosphate -> 2-(Hydroxymethyl)phenol + D-Glucose 6-phosphate  (cytosol)
   Genes: TIB1ST10_RS00290 or TIB1ST10_RS05780 or WP_002531373.1 or WP_002515923.1

2. alpha-D-Glucose 6-phosphate ketol-isomerase (G6PI), EC 5.3.1.9
   D-Glucose 6-phosphate <-> beta-D-glucose 6-phosphate  (cytosol)
   Genes: WP_002530768.1 or TIB1ST10_RS10745

3. beta-D-Glucose 6-phosphate ketol-isomerase (G6PI3), EC 5.3.1.9
   beta-D-glucose 6-phosphate <-> D-Fructose 6-phosphate  (cytosol)
   Genes: WP_002530768.1 or TIB1ST10_RS10745

4. Phosphofructokinase (PFK), EC 2.7.1.11
   ATP + D-Fructose 6-phosphate -> ADP + D-Fructose 1,6-bisphosphate + proton  (cytosol)
   Genes: 1031709.3.2383_24.peg or 1031709.3.96_22.peg

5. Fructose-Bisphosphate Aldolase (FBA), EC 4.1.2.13
   D-Fructose 1,6-bisphosphate <-> Dihydroxyacetone phosphate + Glyceraldehyde 3-phosphate  (cytosol)
   Genes: 1031709.3.2112_5.peg or 1031709.3.2124_4.peg

6. Triose-Phosphate Isomerase (TPI), EC 5.3.1.1
   Dihydroxyacetone phosphate <-> Glyceraldehyde 3-phosphate  (cytosol)
   Genes: 1031709.3.875_45.peg

7. Glyceraldehyde-3-Phosphate Dehydrogenase (GAPD), EC 1.2.1.12, 1.2.1.59
   Glyceraldehyde 3-phosphate + Nicotinamide adenine dinucleotide + hydrogenphosphate <-> 3-Phospho-D-glyceroyl phosphate + proton + Nicotinamide adenine dinucleotide - reduced  (cytosol)

8. Diphosphoglyceromutase (DPGM), EC 5.4.2.4
   3-Phospho-D-glyceroyl phosphate <-> 2,3-bisphosphonato-D-glycerate(5-) + proton  (cytosol)
   Genes: WP_002531243.1

9. Phosphoglycerate Kinase (PGK), EC 2.7.2.3
   3-Phospho-D-glycerate + ATP <-> 3-Phospho-D-glyceroyl phosphate + ADP  (cytosol)
   Genes: 1031709.3.874_30.peg

10. Pyrophosphate--fructose 6-phosphate 1-phosphotransferase, beta subunit (EC 2.7.1.90) (PFK(ppi))
   D-Fructose 6-phosphate + Diphosphate -> D-Fructose 1,6-bisphosphate + proton + hydrogenphosphate  (cytosol)
   Genes: 1031709.3.1155_26.peg

11. Glucose-6-Phosphate Isomerase (PGI), EC 5.3.1.9
   D-Glucose 6-phosphate <-> D-Fructose 6-phosphate  (cytosol)
   Genes: 1031709.3.2239_27.peg

12. Phosphoglucomutase (PGMT), EC 5.4.2.2, 5.4.2.5, 5.4.2.8
   D-Glucose 1-phosphate <-> D-Glucose 6-phosphate  (cytosol)
   Genes: TIB1ST10_RS05580

13. Salicin 6 phosphate glucohydrolase (6PHBG2), EC 3.2.1.86
   Water + Salicin 6-phosphate -> 2-(Hydroxymethyl)phenol + beta-D-glucose 6-phosphate  (cytosol)
   Genes: (TIB1ST10_RS00290 or WP_002531373.1 or WP_002515923.1 or TIB1ST10_RS05780) or (TIB1ST10_RS00290 or TIB1ST10_RS05780 or WP_002531373.1 or WP_002515923.1)

14. Arbutin 6-phosphate glucohydrolase (AB6PGH), EC 3.2.1.86
   Arbutin 6-phosphate + Water -> D-Glucose 6-phosphate + Hydroquinone  (cytosol)
   Genes: TIB1ST10_RS00290 or WP_002531373.1 or TIB1ST10_RS05780 or WP_002515923.1

15. Arbutin 6-phosphate glucohydrolase (AB6PGH2), EC 3.2.1.86
   Arbutin 6-phosphate + Water -> beta-D-glucose 6-phosphate + Hydroquinone  (cytosol)
   Genes: (TIB1ST10_RS00290 or WP_002531373.1 or WP_002515923.1 or TIB1ST10_RS05780) or (TIB1ST10_RS00290 or WP_002531373.1 or WP_002515923.1 or TIB1ST10_RS05780)

16. alcohol dehydrogenase (ethanol) (ALCD2x), EC 1.1.1.1, 1.1.1.71
   Ethanol + Nicotinamide adenine dinucleotide <-> Acetaldehyde + proton + Nicotinamide adenine dinucleotide - reduced  (cytosol)
   Genes: (WP_002521768.1 or TIB1ST10_RS00125 or WP_002520084.1 or TIB1ST10_RS10245 or WP_014598776.1 or TIB1ST10_RS02760 or TIB1ST10_RS05420) or (TIB1ST10_RS02760 or WP_014598776.1 or TIB1ST10_RS05420 or TIB1ST10_RS10245 or WP_002520084.1 or TIB1ST10_RS00125 or WP_002521768.1)

17. Aldehyde Dehydrogenase (Acetaldehyde, NAD) (ALDD2x), EC 1.2.1.3, 1.2.1.5
   Acetaldehyde + Water + Nicotinamide adenine dinucleotide -> Acetate + 2 proton + Nicotinamide adenine dinucleotide - reduced  (cytosol)
   Genes: WP_002516030.1

18. Acetyl Coenzyme A Synthetase (ACS), EC 6.2.1.1
   Acetate + ATP + Coenzyme A -> Acetyl-CoA + AMP + Diphosphate  (cytosol)
   Genes: TIB1ST10_RS04595

19. 6-phospho-beta-glucosidase (BGLA1), EC 3.2.1.86
   6-Phospho-beta-D-glucosyl-(1,4)-D-glucose + Water -> D-Glucose 6-phosphate + D-glucose  (cytosol)
   Genes: (TIB1ST10_RS00290 or TIB1ST10_RS05780 or WP_002531373.1 or WP_002515923.1) or (TIB1ST10_RS00290 or WP_002531373.1 or WP_002515923.1 or TIB1ST10_RS05780)

20. aldose 1-epimerase (glucose), reversible (GALM1r), EC 5.1.3.3
   beta D-glucose <-> D-glucose  (cytosol)
   Genes: TIB1ST10_RS05115 or WP_002515534.1

21. Hexokinase (D-Glucose:ATP) (HEX1), EC 2.7.1.1, 2.7.1.2
   ATP + D-glucose -> ADP + D-Glucose 6-phosphate + proton  (cytosol)
   Genes: WP_002521859.1

22. Enolase (ENO), EC 4.2.1.11
   D-Glycerate 2-phosphate <-> Water + Phosphoenolpyruvate  (cytosol)
   Genes: 1031709.3.581_3.peg

23. Pyruvate Kinase (PYK), EC 2.7.1.40
   ADP + proton + Phosphoenolpyruvate -> ATP + Pyruvate  (cytosol)
   Genes: 1031709.3.824_36.peg

24. Pyruvate,phosphate dikinase. (PPDK), EC 2.7.9.1
   ATP + hydrogenphosphate + Pyruvate -> AMP + proton + Phosphoenolpyruvate + Diphosphate  (cytosol)
   Genes: TIB1ST10_RS10310 or WP_002516208.1

25. fructose-1-phosphate kinase (FRUK), EC 2.7.1.56
   ATP + D-Fructose 1-phosphate -> ADP + D-Fructose 1,6-bisphosphate + proton  (cytosol)
   Genes: (unknown gene and (TIB1ST10_RS00730 or WP_002517521.1)) or (TIB1ST10_RS11580 or WP_002515823.1 or TIB1ST10_RS11080 or WP_002518187.1)

26. glucose-1-phosphate adenylyltransferase (GLGC), EC 2.7.7.27
   ATP + D-Glucose 1-phosphate + proton -> ADP alpha-D-glucoside(2-) + Diphosphate  (cytosol)
   Genes: (TIB1ST10_RS03285 or WP_002515129.1) and unknown gene

27. ATPD-glucose 6-phosphotransferase (HEXb), EC 2.7.1.1
   ATP + beta D-glucose -> ADP + beta-D-glucose 6-phosphate + proton  (cytosol)
   Genes: WP_002521859.1

28. Bifurcating L-Lactate Dehydrogenase (LDH_L2)
   L-lactate [cytosol] + Nicotinamide adenine dinucleotide [cytosol] -> proton [extracellular space] + Nicotinamide adenine dinucleotide - reduced [cytosol] + Pyruvate [cytosol]

29. pyruvate dehydrogenase (dihydrolipoamide dehydrogenase) (PDHc), EC 1.8.1.4
   dihydrolipoamide + Nicotinamide adenine dinucleotide -> proton + lipoamide + Nicotinamide adenine dinucleotide - reduced  (cytosol)
   Genes: TIB1ST10_RS08725 or (TIB1ST10_RS09995 or TIB1ST10_RS06195)

30. 3-Phospho-D-erythronate hydro-lyase (PEHL)
   3-Phospho-D-erythronate <-> Water + Phosphoenol-4-deoxy-3-tetrulosonate  (cytosol)
   Genes: WP_002515608.1 or TIB1ST10_RS04560

31. Phosphofructokinase (PFK_2), EC 2.7.1.11
   ATP + D-Tagatose 6-phosphate -> ADP + proton + D-Tagatose 1,6-biphosphate  (cytosol)
   Genes: (unknown gene and (TIB1ST10_RS00730 or WP_002517521.1)) or (WP_002519750.1 or WP_011183599.1 or TIB1ST10_RS00455) or WP_002516739.1 or (WP_002515823.1 or TIB1ST10_RS11580 or WP_002518187.1 or TIB1ST10_RS11080)

32. Phosphoglycerate Mutase (PGM), EC 5.4.2.1, 5.4.2.11, 5.4.2.12
   D-Glycerate 2-phosphate <-> 3-Phospho-D-glycerate  (cytosol)
   Genes: 1031709.3.381_33.peg

33. D-Glycerate-3-phosphate phosphohydrolase (GLY3PPH)
   3-Phospho-D-glycerate + Water -> D-glycerate + hydrogenphosphate  (cytosol)
   Genes: TIB1ST10_RS07095

34. D-Glyceraldehyde:NAD+ Oxidoreductase Ec:1.2.1.3 (r0392)
   D-Glyceraldehyde + Water + Nicotinamide adenine dinucleotide <-> D-glycerate + 2 proton + Nicotinamide adenine dinucleotide - reduced  (cytosol)
   Genes: WP_002516030.1